Glycolysis / Gluconeogenesis in Homo sapiens
Subsystem of mitocore_updated_16_01 (prashantbajpai/metabolic-model-of-mitochondria), a genome-scale metabolic model of Homo sapiens. It holds 18 reactions and 31 genes.
The model file names no subsystems; reactions are grouped by the subsystem or pathway that their identifiers have in BiGG, VMH, KEGG or MetaCyc, so a group may be only a fragment of its pathway.

1. PGM 2-Phospho-D-glycerate --> 3-Phospho-D-glycerate, EC 5.4.2.1, 5.4.2.11, 5.4.2.12
   2-Phospho-D-glycerate <=> 3-Phospho-D-glycerate  (cytosol)
   Genes: PGAM1 or PGAM2

2. PGK ATP + 3-Phospho-D-glycerate --> ADP + 3-Phospho-D-glyceroyl phosphate, EC 2.7.2.3
   3-Phospho-D-glycerate + ATP <=> 3-Phospho-D-glyceroyl phosphate + ADP  (cytosol)
   Genes: PGK1

3. GAPD D-Glyceraldehyde 3-phosphate + Orthophosphate + NAD+ --> 3-Phospho-D-glyceroyl phosphate + NADH + H+, EC 1.2.1.12, 1.2.1.59
   D-Glyceraldehyde 3-phosphate + NAD + Orthophosphate <=> 3-Phospho-D-glyceroyl phosphate + H + NADH  (cytosol)
   Genes: GAPDH

4. ENO 2-Phospho-D-glycerate --> Phosphoenolpyruvate + H2O, EC 4.2.1.11
   2-Phospho-D-glycerate <=> H2O + Phosphoenolpyruvate  (cytosol)
   Genes: ENO1 or ENO2 or ENO3

5. PYK ADP + Phosphoenolpyruvate --> ATP + Pyruvate, EC 2.7.1.40
   ADP + H + Phosphoenolpyruvate => ATP + Pyruvate  (cytosol)
   Genes: PKM

6. LDH L (S)-Lactate + NAD+ --> Pyruvate + NADH + H+, EC 1.1.1.27
   (S)-Lactate + NAD <=> H + NADH + Pyruvate  (cytosol)
   Genes: LDHB

7. r0122  GDP + Phosphoenolpyruvate --> GTP + Pyruvate
   GDP + H + Phosphoenolpyruvate => GTP + Pyruvate  (cytosol)
   Genes: PKM

8. PEPCK GTP + oxaloacetate --> GDP + phosphoenolpyruvate + CO2
   GTP + Oxaloacetate => CO2 + GDP + Phosphoenolpyruvate  (cytosol)
   Genes: PCK1

9. PDHm Pyruvate + CoA + NAD+ --> Acetyl-CoA + CO2 + NADH + H+, EC 1.2.1, 1.2.1.51, 1.2.4.1
   CoA + NAD + Pyruvate => Acetyl-CoA + CO2 + NADH  (mitochondrion)
   Genes: PDHA1 and PDHB and DLAT and DLD

10. PEPCKm GTP + Oxaloacetate --> GDP + Phosphoenolpyruvate + CO2, EC 4.1.1.32
   GTP + Oxaloacetate => CO2 + GDP + Phosphoenolpyruvate  (mitochondrion)
   Genes: PCK2

11. ALDD2xm Acetaldehyde + NAD+ + H2O --> Acetate + NADH + H+, EC 1.2.1.3, 1.2.1.5
   Acetaldehyde + H2O + NAD => Acetate + 2 H + NADH  (mitochondrion)
   Genes: ALDH1B1 or ALDH3A2 or ALDH7A1 or ALDH9A1

12. HEX1 ATP + alpha-D-Glucose --> ADP + alpha-D-Glucose 6-phosphate, EC 2.7.1.1, 2.7.1.2
   ATP + D-Glucose => ADP + D-Glucose 6-phosphate + H  (cytosol)
   Genes: HK1 or HK2 or HK3 or GCK

13. G6PPer alpha-D-Glucose 6-phosphate + H2O --> alpha-D-Glucose + Orthophosphate, EC 3.1.3.58, 3.1.3.9
   D-Glucose 6-phosphate + H2O <=> D-Glucose + Orthophosphate  (cytosol)
   Genes: G6PC1

14. PGI alpha-D-Glucose 6-phosphate --> beta-D-Fructose 6-phosphate, EC 5.3.1.9
   D-Glucose 6-phosphate <=> D-Fructose 6-phosphate  (cytosol)
   Genes: GPI

15. PFK ATP + beta-D-Fructose 6-phosphate --> ADP + beta-D-Fructose 1,6-bisphosphate, EC 2.7.1.11
   ATP + D-Fructose 6-phosphate => ADP + D-Fructose 1,6-bisphosphate + H  (cytosol)
   Genes: PFKM

16. FBP beta-D-Fructose 1,6-bisphosphate + H2O --> beta-D-Fructose 6-phosphate + Orthophosphate, EC 3.1.3.11
   D-Fructose 1,6-bisphosphate + H2O <=> D-Fructose 6-phosphate + Orthophosphate  (cytosol)
   Genes: FBP1 or FBP2

17. FBA beta-D-Fructose 1,6-bisphosphate --> Glycerone phosphate + D-Glyceraldehyde 3-phosphate, EC 4.1.2.13
   D-Fructose 1,6-bisphosphate <=> Glycerone phosphate + D-Glyceraldehyde 3-phosphate  (cytosol)
   Genes: ALDOA or ALDOC

18. TPI D-Glyceraldehyde 3-phosphate --> Glycerone phosphate, EC 5.3.1.1
   Glycerone phosphate <=> D-Glyceraldehyde 3-phosphate  (cytosol)
   Genes: TPI1